bg11-EX_photon_e:5.41-13_a_sunrise_30Context_Model (extrevaro/e-merlin): Porphyrin and chlorophyll metabolism
Organism: an organism or community that the file does not name
20 reactions and 19 genes.
The model file names no subsystems; reactions are grouped by the subsystem or pathway that their identifiers have in BiGG, VMH, KEGG or MetaCyc, so a group may be only a fragment of its pathway.

- ATP C10H12N5O13P3 + H+ + Cob(I)yrinate a,c diamide → Adenosyl cobyrinate diamide + Inorganic triphosphate in the cytosol. Cob(I)yrinic acid a,c-diamide adenosyltransferase (EC 2.5.1.17), encoded by SGL_RS08905.
- H+ + NADPH + Precorrin 6A → NADP+ + Precorrin 6B in the cytosol. Precorrin-6A reductase (EC 1.3.1.54), encoded by SGL_RS02595.
- 2 S-Adenosyl-L-methionine + Precorrin 6B → 2 H+ + CO2 + 2 S-Adenosyl-L-homocysteine + Precorrin 8 in the cytosol. Precorrin-6Y C5,15-methyltransferase (decarboxylating) (EC 2.1.1.132), encoded by SGL_RS07105 or SGL_RS15745.
- H2O + ATP C10H12N5O13P3 + Magnesium + Protoporphyrin ⇌ ADP C10H12N5O10P2 + 3 H+ + Phosphate + Magnesium protoporphyrin in the cytosol. Mg-protoporphyrin IX magnesium-lyase (EC 6.6.1.1), encoded by SGL_RS02940 and SGL_RS04275 and SGL_RS04915.
- S-Adenosyl-L-methionine + Magnesium protoporphyrin → S-Adenosyl-L-homocysteine + Magnesium protoporphyrin monomethyl ester in the cytosol. S-adenosyl-L-methionine magnesium-protoporphyrin-IX O-methyltransferase (EC 2.1.1.11), encoded by SGL_RS16610.
- H+ + NADPH + O2 + Magnesium protoporphyrin monomethyl ester → H2O + NADP+ + 13(1)-Hydroxy-magnesium-protoporphyrin IX 13-monomethyl ester in the cytosol. magnesium-protoporphyrin-IX 13-monomethyl ester,NADPH oxygen oxidoreductase (hydroxylating) (EC 1.14.13.81), encoded by SGL_RS01895 or SGL_RS10390.
- H+ + NADPH + O2 + 13(1)-Hydroxy-magnesium-protoporphyrin IX 13-monomethyl ester → 2 H2O + NADP+ + 13(1)-Oxo-magnesium-protoporphyrin IX 13-monomethyl ester in the cytosol. Magnesium-protoporphyrin-IX 13-monomethyl ester,NADPH oxygen oxidoreductase (hydroxylating) (EC 1.14.13.81), encoded by SGL_RS01895 or SGL_RS10390.
- H+ + NADPH + O2 + 13(1)-Oxo-magnesium-protoporphyrin IX 13-monomethyl ester → 2 H2O + NADP+ + Divinylprotochlorophyllide in the cytosol. Magnesium-protoporphyrin-IX 13-monomethyl ester NADPH oxygen oxidoreductase (hydroxylating) (EC 1.14.13.81), encoded by SGL_RS01895 or SGL_RS10390.
- H+ + NADPH + Divinylprotochlorophyllide → NADP+ + Protochlorophyllide in the cytosol. Divinyl protochlorophyllide a 8-vinyl-reductase (EC 1.3.1.75), encoded by SGL_RS12255.
- H+ + NADPH + Protochlorophyllide → NADP+ + Chlorophyllide a in the cytosol. Protochlorophyllide oxidoreductase (EC 1.3.1.33), encoded by SGL_RS15440.
- H+ + Chlorophyllide a + Phytyl diphosphate → Diphosphate + Chlorophyll a in the cytosol. Chlorophyll a synthase (EC 2.5.1.62), encoded by SGL_RS13885.
- NADP+ + 13(1)-Oxo-magnesium-protoporphyrin IX 13-monomethyl ester → H+ + NADPH + Divinylprotochlorophyllide in the cytosol. magnesium-protoporphyrin-IX 13-monomethyl ester,NADPH, encoded by SGL_RS14820.
- NADP+ + 13(1)-Hydroxy-magnesium-protoporphyrin IX 13-monomethyl ester → H+ + NADPH + 13(1)-Oxo-magnesium-protoporphyrin IX 13-monomethyl ester in the cytosol. Magnesium-protoporphyrin-IX 13-monomethyl ester,NADPH, encoded by SGL_RS14820.
- H2O + NADP+ + Magnesium protoporphyrin monomethyl ester → H+ + NADPH + 13(1)-Hydroxy-magnesium-protoporphyrin IX 13-monomethyl ester in the cytosol. magnesium-protoporphyrin-IX 13-monomethyl ester,NADPH h2o oxidoreductase (hydroxylating), encoded by SGL_RS14820.
- S-Adenosyl-L-methionine + Dihydrosirohydrochlorin → H+ + S-Adenosyl-L-homocysteine + Precorrin 3 A in the cytosol. Precorrin-2 C20-methyltransferase (EC 2.1.1.130), encoded by SGL_RS07635.
- H+ + 0.5 O2 + Precorrin 3 A → Precorrin 3B in the cytosol. Precorrin 3A + Oxygen <=> Precorrin 3B, no gene assigned.
- S-Adenosyl-L-methionine + Precorrin 3B → 3 H+ + S-Adenosyl-L-homocysteine + Precorrin 4 in the cytosol. Precorrin-3B C17-methyltransferase (EC 2.1.1.131), encoded by SGL_RS03425.
- S-Adenosyl-L-methionine + Precorrin 4 → H+ + S-Adenosyl-L-homocysteine + Precorrin 5 in the cytosol. Precorrin-4 C11-methyltransferase (EC 2.1.1.133), encoded by SGL_RS02505.
- H2O + 2 ATP C10H12N5O13P3 + Reduced ferredoxin + 2 L-Glutamine + Hydrogenobyrinate → 2 ADP C10H12N5O10P2 + H+ + Diphosphate + 2 L-Glutamate + Oxidized ferredoxin + Hydrogenobyrinate a,c diamide in the cytosol. Hydrogenobyrinate  <=> Hydrogenobyrinate a,c diamide, encoded by SGL_RS04180.
- 4 H+ + Uroporphyrinogen I → 4 CO2 + Coproporphyrinogen I in the cytosol. Uroporphyrinogen decarboxylase (uroporphyrinogen I) (EC 4.1.1.37), encoded by SGL_RS16675.